SRR9219898.asm1 (Gibbons-Lab/2021_microbiome_course_data): Nucleotides
Organism: an organism or community that the file does not name
7 reactions and 7 genes.
The model file names no subsystems; reactions are grouped by the subsystem or pathway that their identifiers have in BiGG, VMH, KEGG or MetaCyc, so a group may be only a fragment of its pathway.

1. Adenylate kinase (d form) (ADKd)
   DAMP + DATP <=> 2 DADP  (cytosol)
   Genes: k141_44_100

2. 3'-Phospho-5'-adenylyl sulfate 3'-phosphohydrolase (BPNT2), EC 3.1.3.7
   H2O + 3'-Phosphoadenylyl sulfate => Adenosine 5'-phosphosulfate + Phosphate  (cytosol)
   Genes: k141_235_86

3. Adenylate kinase (CPK1)
   CMP + CTP <=> 2 CDP  (cytosol)
   Genes: k141_44_100

4. Adenylate kinase (CYTK2_1)
   CTP + DCMP <=> CDP + DCDP  (cytosol)
   Genes: k141_44_100

5. Nucleoside-diphosphatase (dUDP) (NDP8), EC 3.6.1.23
   DUDP + H2O => DUMP + H+ + Phosphate  (cytosol)
   Genes: k141_207_46

6. Nucleoside-diphosphate kinase (ATP dIDP) (NDPK10), EC 2.7.4.6
   ATP + DIDP; 2'-deoxyinosine-5'-diphosphate(3-) <=> ADP + DITP(4-)  (cytosol)
   Genes: k141_94_38

7. Sulfate adenylyltransferase (SADT), EC 2.7.7.4
   ATP + H+ + Sulfate => Adenosine 5'-phosphosulfate + Diphosphate  (cytosol)
   Genes: k141_40_117 or (k141_40_118 and k141_40_119)

Genes: k141_44_100, k141_235_86, k141_207_46, k141_94_38, k141_40_117, k141_40_118, k141_40_119